Ubiquinone and other terpenoid-quinone biosynthesis in Ligilactobacillus salivarius
Subsystem of Lactobacillus salivarius strain KLW006 (Tjmoutinho/Lactobacillus), a genome-scale metabolic model of Ligilactobacillus salivarius. It holds 12 reactions and 6 genes.
The model file names no subsystems; reactions are grouped by the subsystem or pathway that their identifiers have in BiGG, VMH, KEGG or MetaCyc, so a group may be only a fragment of its pathway.

1. L-Tyrosine:2-oxoglutarate aminotransferase (rxn00527_c), EC 2.6.1.1, 2.6.1.5, 2.6.1.57
   2-Oxoglutarate + L-Tyrosine ⇌ L-Glutamate + p-hydroxyphenylpyruvate  (cytosol)
   Genes: (1624__SBML_DOT`SBML_DOT__peg_._109 or 1624__SBML_DOT`SBML_DOT__peg_._203 or 1624__SBML_DOT`SBML_DOT__peg_._856) or 1624__SBML_DOT`SBML_DOT__peg_._1631

2. O-Succinylbenzoate:CoA ligase (AMP-forming) (rxn02831_c), EC 6.2.1.26
   ATP + CoA + Succinylbenzoate ⇌ PPi + AMP + H+ + Succinylbenzoyl-CoA  (cytosol)
   Genes: 1624__SBML_DOT`SBML_DOT__peg_._826

3. 4-(2-carboxyphenyl)-4-oxobutanoyl-CoA dehydratase (cyclizing) (rxn05024_c), EC 4.1.3.36
   H+ + Succinylbenzoyl-CoA → H2O + 1,4-Dihydroxy-2-naphthoyl-CoA  (cytosol)
   Genes: 1624__SBML_DOT`SBML_DOT__peg_._827

4. rxn03397_c, EC 2.1.1.201
   S-Adenosyl-L-methionine + 2-Octaprenyl-6-methoxy-1,4-benzoquinone → S-Adenosyl-homocysteine + H+ + 2-Octaprenyl-3-methyl-6-methoxy-1,4-benzoquinone  (cytosol)

5. 2-Octaprenyl-3-methyl-6-methoxy-1,4-benzoquinone ,NADPH2:oxygen oxidoreductase (rxn04139_c), EC 1.14.13.-
   NADPH + O2 + H+ + 2-Octaprenyl-3-methyl-6-methoxy-1,4-benzoquinone → H2O + NADP + 2-Octaprenyl-3-methyl-5-hydroxy-6-methoxy-1,4-benzoquinone  (cytosol)

6. 3-demethylubiquinone-9 3-o-methyltransferase (rxn11946_c), EC 2.1.1.64
   S-Adenosyl-L-methionine + 2-Octaprenyl-3-methyl-5-hydroxy-6-methoxy-1,4-benzoquinone → S-Adenosyl-homocysteine + H+ + Ubiquinone-8  (cytosol)

7. (1R,6R)-6-hydroxy-2-succinylcyclohexa-2,4-diene-1-carboxylate hydrolyase (2-succinylbenzoate-forming) (rxn02832_c), EC 4.2.1.113
   H2O + Succinylbenzoate → SHCHC  (cytosol)

8. S-adenosyl-L-methionine:3-(all-trans-octaprenyl)benzene-1,2-diol 2-O-methyltransferase (rxn03395_c), EC 2.1.1.222
   S-Adenosyl-L-methionine + 2-Octaprenyl-6-hydroxyphenol → S-Adenosyl-homocysteine + H+ + 2-Octaprenyl-6-methoxyphenol  (cytosol)

9. Chorismate hydroxymutase (rxn01258_c), EC 5.4.4.2, 5.4.99.6
   Isochorismate → Chorismate  (cytosol)

10. chorismate pyruvate-lyase (4-hydroxybenzoate-forming) (rxn00966_c), EC 4.1.3.40
   Chorismate → Pyruvate + 4-Hydroxybenzoate  (cytosol)

11. all-trans-octaprenyl-diphosphate:4-hydroxybenzoate 3-octaprenyltransferase (rxn03893_c), EC 2.5.1.-, 2.5.1.39
   4-Hydroxybenzoate + Farnesylfarnesylgeraniol → PPi + H+ + 3-Octaprenyl-4-hydroxybenzoate  (cytosol)

12. 3-octaprenyl-4-hydroxybenzoate carboxy-lyase (rxn03393_c), EC 4.1.1.-
   H+ + 3-Octaprenyl-4-hydroxybenzoate → CO2 + 2-Octaprenylphenol  (cytosol)